fatty acid biosynthesis initiation in an organism or community that the file does not name
Subsystem of new_model_v3 (LewisLabUCSD/celegans_reconciliation), a genome-scale metabolic model of an organism or community that the file does not name. It holds 3 reactions and 1 gene.

1. [Acyl-carrier protein] S-malonyltransferase, EC 2.3.1.39
   H+ + Malonyl-CoA + holo-[acp] -> CoA + malonyl-[acp]  (cytosol)
   Genes: F32H2.5
   Note: proteins: F32H2.5

2. acetoacetyl-[acyl-carrier protein] synthase, EC 2.3.1.41
   acetyl-[acp] + malonyl-[acp] -> CO2 + acetoacetyl-[acp] + holo-[acp]  (cytosol)
   Genes: F32H2.5
   Note: proteins: F32H2.5

3. [Acyl-carrier protein] S-acetyltransferase, EC 2.3.1.38
   Acetyl-CoA + holo-[acp] -> CoA + acetyl-[acp]  (cytosol)
   Genes: F32H2.5
   Note: proteins: F32H2.5